Biosynthesis of type II polyketide products in Vibrio anguillarum (strain ATCC 68554 / 775)
Subsystem of Path2Models BMID000000141941, a genome-scale metabolic model of Vibrio anguillarum (strain ATCC 68554 / 775). It holds 1 reaction and 1 gene.
The model assigns no subsystems; reactions are grouped by the KEGG pathway of their KEGG reaction, so a group may be only a fragment of its pathway. Arrows are two-way because the pipeline did not curate directions.

- 2 H(+) + NADH(2-) + flavin mononucleotide <-> FMNH2 + NAD(+) in the intracellular. FMNH2:NAD+ oxidoreductase (EC 1.5.1.-, 1.5.1.29, 1.5.1.39, 1.5.1.41, 1.5.1.42), encoded by VAA_00609.